JB_bin_12_pep (JianfengLiu1/Biohydrogen_GEMs_iMeta): Folate Metabolism
Organism: an organism or community that the file does not name
5 reactions and 6 genes.
The model file names no subsystems; reactions are grouped by the subsystem or pathway that their identifiers have in BiGG, VMH, KEGG or MetaCyc, so a group may be only a fragment of its pathway.

- Folate + NADPH + H+ → 7,8-Dihydrofolate + NADP+ in the cytosol. Folate reductase (EC 1.5.1.3), encoded by JB_bin_12_GM001317. Rhea 31103, 31104; KEGG R02236; MetaNetX MNXR97400.
- ATP + Formate + 5,6,7,8-Tetrahydrofolate → 10-Formyltetrahydrofolate + ADP + Phosphate in the cytosol. Formate-tetrahydrofolate ligase (EC 6.3.4.3), encoded by JB_bin_12_GM001320. Rhea 20221, 20222; KEGG R00943; MetaNetX MNXR99672.
- Glycine + NAD+ + 5,6,7,8-Tetrahydrofolate → CO2 + 5,10-Methylenetetrahydrofolate + NADH + Ammonium in the cytosol. Glycine Cleavage System (EC 1.4.4.2, 1.8.1.4, 2.1.2.10), encoded by JB_bin_12_GM001010 and JB_bin_12_GM001011 and JB_bin_12_GM001013. Rhea 27758, 27759; KEGG R01221; MetaNetX MNXR100330.
- 5-Formyltetrahydrofolate + H+ → H2O + 5,10-Methenyltetrahydrofolate in the cytosol. Aminomethyltransferase (EC 2.1.2.10), no gene assigned. Rhea 34767, 34768; KEGG R02300; MetaNetX MNXR99614.
- H2O + 5,10-Methenyltetrahydrofolate → 5-Formyltetrahydrofolate + H+ in the cytosol. Tetrahydrofolate aminomethyltransferase (EC 2.1.2.10), encoded by JB_bin_12_GM000397. Rhea 34767, 34768; KEGG R02300; MetaNetX MNXR99614.

Genes: JB_bin_12_GM001317, JB_bin_12_GM001320, JB_bin_12_GM001010, JB_bin_12_GM001011, JB_bin_12_GM001013, JB_bin_12_GM000397